A KEGG organism pathway
Organism: Diaphorobacter sp. LI3
Genes are placed on KEGG's reference pathway by orthology. The organism may not use every step.
Only part of this genome's gene assignments is listed here.

Reaction sequence 1 (genes listed for only part of it):
1. D-Fructose 6-phosphate => D-Glucosamine 6-phosphate. Reaction R00768.
2. D-Glucosamine 6-phosphate <=> alpha-D-Glucosamine 1-phosphate. Reaction R02060.
3. alpha-D-Glucosamine 1-phosphate => N-Acetyl-alpha-D-glucosamine 1-phosphate. Acetyl-CoA + alpha-D-Glucosamine 1-phosphate <=> CoA + N-Acetyl-alpha-D-glucosamine 1-phosphate (R05332, EC 2.3.1.157). Catalysed by bifunctional UDP-N-acetylglucosamine pyrophosphorylase / glucosamine-1-phosphate N-acetyltransferase: glmU (MRB47_17270).
4. N-Acetyl-alpha-D-glucosamine 1-phosphate => UDP-N-acetyl-alpha-D-glucosamine. UTP + N-Acetyl-alpha-D-glucosamine 1-phosphate <=> Diphosphate + UDP-N-acetyl-alpha-D-glucosamine (R00416, EC 2.7.7.23). Catalysed by bifunctional UDP-N-acetylglucosamine pyrophosphorylase / glucosamine-1-phosphate N-acetyltransferase: glmU.

Further reactions:
  UDP-glucose <=> UDP-alpha-D-galactose (R00291, EC 5.1.3.2). Catalysed by UDP-glucose 4-epimerase: galE (MRB47_16605).

Name of this pathway: Amino sugar and nucleotide sugar metabolism - Diaphorobacter sp. LI3
KEGG pathway dil00520
Class: Metabolism > Glycan biosynthesis and metabolism

Modules complete in this genome:
  UDP-GlcNAc biosynthesis, prokaryotes, Fru-6P => UDP-GlcNAc (M00909)
  UDP-MurNAc biosynthesis, Fru-6P => UDP-MurNAc (M00995)
